One subsystem of AGORA2 Escherichia coli 4 0967, a genome-scale metabolic model of Escherichia coli 4 0967, version 2.01: 18 reactions and 26 genes.

1. 5-Hydroxy-L-Tryptophan Decarboxy-Lyase, EC 4.1.1.28
   5-hydroxy-L-tryptophan + H+ -> CO2 + Serotonin  (cytosol)
   Genes: WP_001005579.1 or EC40967_RS02920

2. 5-Hydroxykynurenamine Decarboxy-Lyase, EC 4.1.1.28
   5-hydroxykynurenine + H+ -> 5-Hydroxykynurenamine + CO2  (cytosol)
   Genes: EC40967_RS02920 or WP_001005579.1

3. Acetyl Coenzyme A C-Acetyltransferase, EC 2.3.1.9
   2 Acetyl-CoA <-> Acetoacetyl-CoA + CoA  (cytosol)
   Genes: (WP_000531948.1 or EC40967_RS12520 or WP_000438743.1 or EC40967_RS03555) or (WP_000656022.1 or EC40967_RS03555 or EC40967_RS15300 or EC40967_RS12520)

4. anthranilate synthase, EC 4.1.3.27
   chorismate + L-glutamine -> anthranilate + L-glutamate + H+ + Pyruvate  (cytosol)
   Genes: 869687.5.5373_1.peg or 869687.5.5374_2_5.peg

5. anthranilate phosphoribosyltransferase, EC 2.4.2.18
   anthranilate + 5-Phospho-alpha-D-ribose 1-diphosphate -> Diphosphate + N-(5-Phospho-D-ribosyl)anthranilate  (cytosol)
   Genes: 869687.5.5374_2_5.peg

6. phosphoribosylanthranilate isomerase, EC 5.3.1.24
   N-(5-Phospho-D-ribosyl)anthranilate <-> 1-(2-Carboxyphenylamino)-1-deoxy-D-ribulose 5-phosphate  (cytosol)
   Genes: 869687.5.5375_9_6.peg

7. indole-3-glycerol-phosphate synthase, EC 4.1.1.48
   1-(2-Carboxyphenylamino)-1-deoxy-D-ribulose 5-phosphate + H+ -> C-(3-Indolyl)-glycerol 3-phosphate + CO2 + H2O  (cytosol)
   Genes: 869687.5.5375_9_6.peg

8. tryptophan synthase (indoleglycerol phosphate), EC 4.2.1.20
   C-(3-Indolyl)-glycerol 3-phosphate + L-serine -> Glyceraldehyde 3-phosphate + H2O + L-tryptophan  (cytosol)
   Genes: 869687.5.5376_11.peg or 869687.5.5377_10.peg

9. (1S,2R)-1-C-(indol-3-yl)glycerol 3-phosphate, EC 4.2.1.20
   C-(3-Indolyl)-glycerol 3-phosphate <-> Glyceraldehyde 3-phosphate + Indole  (cytosol)
   Genes: (EC40967_RS27355 and EC40967_RS27350) or EC40967_RS21935

10. tryptophan synthase (indole), EC 4.2.1.122, 4.2.1.20
   Indole + L-serine -> H2O + L-tryptophan  (cytosol)
   Genes: (EC40967_RS27355 and EC40967_RS27350) or EC40967_RS21935

11. L-Tryptophan Decarboxy-Lyase, EC 4.1.1.28
   H+ + L-tryptophan -> CO2 + Tryptamine  (cytosol)
   Genes: EC40967_RS02920 or WP_001005579.1

12. Tryptophan 2-monooxygenase, EC 1.13.12.3
   O2 + L-tryptophan -> CO2 + H2O + Indole-3-acetamide  (cytosol)

13. Tryptophanase (L-tryptophan) irreversible
   H2O + L-tryptophan -> Indole + Ammonium + Pyruvate  (cytosol)

14. anthranilate synthase 2, EC 4.1.3.27
   chorismate + Ammonium -> anthranilate + H2O + H+ + Pyruvate  (cytosol)
   Genes: (EC40967_RS27335 and EC40967_RS27340) or (EC40967_RS21755 or WP_000052205.1)

15. 5-(2-Formylethyl)-4,6-dihydroxypicolinate: NADP+ Oxidoreductase
   5-(beta-Formylethyl)-4,6-dihydroxypicolinate + H2O + NADP+ <-> 5-(beta-Carboxyethyl)-4,6-dihydroxypicolinate + 2 H+ + NADPH  (cytosol)
   Genes: WP_000799956.1 or WP_001289165.1 or EC40967_RS05815

16. 5-(2-Formylethyl)-4,6-dihydroxypicolinate: NAD+ Oxidoreductase
   5-(beta-Formylethyl)-4,6-dihydroxypicolinate + H2O + NAD+ <-> 5-(beta-Carboxyethyl)-4,6-dihydroxypicolinate + 2 H+ + NADH  (cytosol)
   Genes: WP_000799956.1 or EC40967_RS05815 or WP_001289165.1

17. Catalase, EC 1.11.1.6
   2 3-hydroxyanthranilate + 4 O2 -> Cinnavalininate + 2 Hydrogen peroxide + 4 H+ + 2 superoxide  (cytosol)
   Genes: EC40967_RS17140 or EC40967_RS02990

18. Picolinic Acid Decarboxylase, EC 4.1.1.45
   cis,cis-2-amino-3-(3-oxoprop-1-enyl)but-2-enedioate + H+ -> 2-aminomuconate 6-semialdehyde(1-) + CO2  (cytosol)
   Genes: WP_001265681.1

Subsystem: Tryptophan metabolism